AGORA2 Escherichia coli KTE185: Fatty acid biosynthesis
Organism: Escherichia coli KTE185
3 reactions and 2 genes.

1. 3-Hydroxy-OPC4-CoA :NAD+ Oxidoreductase
   3-Hydroxy-OPC4-CoA + Nicotinamide adenine dinucleotide ⇌ 3-Oxo-OPC4-CoA + proton + Nicotinamide adenine dinucleotide - reduced  (cytosol)
   Genes: A13G_RS00080 or A13G_RS10595

2. 3-Hydroxy-OPC6-CoA:NAD+ Oxidoreductase
   3-Hydroxy-OPC6-CoA + Nicotinamide adenine dinucleotide ⇌ 3-Oxo-OPC6-CoA + proton + Nicotinamide adenine dinucleotide - reduced  (cytosol)
   Genes: A13G_RS00080 or A13G_RS10595

3. 3-Hydroxy-OPC8-CoA:NAD+ Oxidoreductase
   3-Hydroxy-OPC8-CoA + Nicotinamide adenine dinucleotide ⇌ 3-Oxo-OPC8-CoA + proton + Nicotinamide adenine dinucleotide - reduced  (cytosol)
   Genes: A13G_RS10595 or A13G_RS00080

Genes: A13G_RS00080, A13G_RS10595